SRR9222460.asm1 (Gibbons-Lab/2021_microbiome_course_data): Inorganic Ion Transport and Metabolism
Organism: an organism or community that the file does not name
42 reactions and 44 genes.
The model file names no subsystems; reactions are grouped by the subsystem or pathway that their identifiers have in BiGG, VMH, KEGG or MetaCyc, so a group may be only a fragment of its pathway.

1. Calcium / sodium antiporter (1:1) (CAt6pp)
   Calcium [cytosol] + Sodium [periplasm] <=> Calcium [periplasm] + Sodium [cytosol]
   Genes: k141_146_82

2. Chloride ion transport in via diffusion (periplasm) (CLtipp)
   Chloride [periplasm] => Chloride [cytosol]

3. Copper (Cu+2) ABC transporter (periplasm) (CU2abcpp), EC 3.6.3.4
   ATP [cytosol] + Copper [cytosol] + H2O [cytosol] => ADP [cytosol] + Copper [periplasm] + H+ [cytosol] + Phosphate [cytosol]
   Genes: k141_122_324 or k141_91_10

4. Cyanide sulfurtransferase (periplasmic) (CYANSTpp), EC 2.8.1.1
   Hydrogen cyanide + Thiosulfate => H+ + Sulfite + Thiocyanate  (periplasm)
   Genes: k141_76_13

5. Iron (II) transport via ABC system (periplasm) (FE2abcpp)
   ATP [cytosol] + Fe2+ [periplasm] + H2O [cytosol] => ADP [cytosol] + Fe2+ [cytosol] + H+ [cytosol] + Phosphate [cytosol]
   Genes: k141_129_12 or k141_171_102 or k141_181_50

6. Iron transport from ferric-dicitrate via ABC system (periplasm) (FE3DCITabcpp)
   ATP [cytosol] + Fe(III)dicitrate [periplasm] + H2O [cytosol] => ADP [cytosol] + 2 Citrate [cytosol] + Iron (Fe3+) [cytosol] + H+ [cytosol] + Phosphate [cytosol]
   Genes: k141_182_80 or (k141_122_269 and k141_182_80) or (k141_122_269 and k141_26_6) or (k141_182_79 and k141_182_80 and k141_182_81) or (k141_182_79 and k141_182_80 and k141_182_82)

7. Fe-enterobactin transport via ABC system (periplasm) (FEENTERabcpp), EC 3.6.3.34
   ATP [cytosol] + Fe-enterobactin [periplasm] + H2O [cytosol] => ADP [cytosol] + Fe-enterobactin [cytosol] + H+ [cytosol] + Phosphate [cytosol]
   Genes: (k141_122_268 and k141_122_269 and k141_182_81) or (k141_122_269 and k141_182_80 and k141_182_81)

8. Fe-enterobactin reduction via nadph (FEENTERR4)
   2 Fe-enterobactin + NADPH => 2 Enterochelin + 2 Fe2+ + H+ + NADP+  (cytosol)

9. Enterochelin transport (secretion periplasm) (FEENTERtex)
   Enterochelin [periplasm] + H+ [periplasm] => Enterochelin [extracellular space] + H+ [cytosol]

10. Ferroxidase (FEROpp), EC 1.16.3.1
   4 Fe2+ + 4 H+ + O2 => 4 Iron (Fe3+) + 2 H2O  (periplasm)

11. Iron (III) transport via ABC system (periplasm to cytoplasm) (FE3abcpp), EC 3.6.3.30
   ATP [cytosol] + Iron (Fe3+) [periplasm] + H2O [cytosol] => ADP [cytosol] + Iron (Fe3+) [cytosol] + H+ [cytosol] + Phosphate [cytosol]
   Genes: k141_122_215 or k141_149_11

12. Hydrogen sulfide oxidation (H2SO)
   Hydrogen sulfide + 2 O2 => 2 H+ + Sulfate  (cytosol)
   Genes: none (spontaneous)

13. Mercury (Hg+2) ABC transporter (periplasm) (HG2abcpp)
   ATP [cytosol] + H2O [cytosol] + Mercury charged 2 [cytosol] => ADP [cytosol] + H+ [cytosol] + Mercury charged 2 [periplasm] + Phosphate [cytosol]
   Genes: k141_91_10

14. Magnesium (+2) transport in via diffusion (MG2tpp)
   Magnesium [periplasm] => Magnesium [cytosol]
   Genes: k141_171_117

15. Magnesium (Mg+2) ABC transporter (ubtake, periplasm) (MG2uabcpp), EC 3.6.3.2
   ATP [cytosol] + H2O [cytosol] + Magnesium [periplasm] => ADP [cytosol] + H+ [cytosol] + Magnesium [cytosol] + Phosphate [cytosol]
   Genes: k141_171_117 or k141_73_7

16. Manganese Mn2 transport via ABC system periplasm (MNabc_1), EC 3.6.3.35
   ATP [cytosol] + H2O [cytosol] + Manganese [periplasm] => ADP [cytosol] + H+ [cytosol] + Manganese [cytosol] + Phosphate [cytosol]
   Genes: k141_146_10 or k141_181_50

17. Sodium transport out via proton antiport (cytoplasm to periplasm) (NAt3pp)
   H+ [periplasm] + Sodium [cytosol] => H+ [cytosol] + Sodium [periplasm]
   Genes: k141_26_41

18. Ammonia reversible transport (periplasm) (NH4tpp)
   Ammonium [periplasm] <=> Ammonium [cytosol]
   Genes: k141_171_62 (can also be spontaneous)

19. O2 transport via diffusion (periplasm) (O2tpp)
   O2 [periplasm] <=> O2 [cytosol]
   Genes: none (spontaneous)

20. Phosphate export via facillated diffusion (periplasm) (PItpp)
   Phosphate [cytosol] => Phosphate [periplasm]
   Genes: k141_122_458

21. Phosphate transport via ABC system (uptake, periplasm) (PIuabcpp), EC 3.6.3.27
   ATP [cytosol] + H2O [cytosol] + Phosphate [periplasm] => ADP [cytosol] + H+ [cytosol] + 2 Phosphate [cytosol]
   Genes: (k141_171_50 and k141_171_52) or (k141_171_50 and k141_171_51 and k141_171_52)

22. Salmochelin S4 Fe III transport via ABC system periplasm (SALCHS4FEabcpp)
   ATP [cytosol] + H2O [cytosol] + Salmochelin-S4-Fe-III [periplasm] => ADP [cytosol] + H+ [cytosol] + Phosphate [cytosol] + Salmochelin-S4-Fe-III [cytosol]
   Genes: (k141_122_268 and k141_122_269 and k141_182_81) or (k141_122_269 and k141_182_80 and k141_182_81)

23. Salmochelin S4 Fe III reduction Fe III unloading (SALCHS4FER1)
   FADH2 + 2 Salmochelin-S4-Fe-III => FAD + 2 Fe2+ + 4 H+ + 2 Salmochelin-S4  (cytosol)

24. Salmochelin S4 transport secretion periplasm (SALCHS4tex)
   H+ [periplasm] + Salmochelin-S4 [periplasm] => H+ [cytosol] + Salmochelin-S4 [extracellular space]

25. Selenite transport via diffusion, cytosol (SELTt)
   Selenite [extracellular space] <=> Selenite [cytosol]

26. Selenatenate transport via ABC system (periplasm) (SELabcpp)
   ATP [cytosol] + H2O [cytosol] + Selenate [periplasm] => ADP [cytosol] + H+ [cytosol] + Phosphate [cytosol] + Selenate [cytosol]
   Genes: k141_118_45 or k141_163_12 or k141_65_18 or (k141_118_45 and k141_25_19) or (k141_122_221 and k141_183_30 and k141_25_19)

27. Selenate reductase (SELR)
   Menaquinol 8 + Selenate => H2O + Menaquinone 8 + Selenite  (cytosol)
   Genes: k141_122_426

28. Selenate transport via proton symport (periplasm) (SELtpp)
   2 H+ [periplasm] + Selenate [periplasm] => 2 H+ [cytosol] + Selenate [cytosol]
   Genes: (k141_183_30 and k141_25_19) or (k141_122_221 and k141_163_12 and k141_25_19) or (k141_122_221 and k141_183_30 and k141_25_19)

29. Selenite ABC transporter (periplasm) (SLNTabcpp)
   ATP [cytosol] + H2O [cytosol] + Selenite [periplasm] => ADP [cytosol] + H+ [cytosol] + Phosphate [cytosol] + Selenite [cytosol]
   Genes: k141_122_221 and k141_183_30 and k141_25_19

30. Selenite transport via proton symport (periplasm) (SLNTtpp)
   H+ [periplasm] + Selenite [periplasm] => H+ [cytosol] + Selenite [cytosol]
   Genes: (k141_183_30 and k141_25_19) or (k141_122_221 and k141_163_12 and k141_25_19) or (k141_122_221 and k141_183_30 and k141_25_19)

31. Sulfate transport via ABC system (periplasm) (SULabcpp), EC 3.6.3.25
   ATP [cytosol] + H2O [cytosol] + Sulfate [periplasm] => ADP [cytosol] + H+ [cytosol] + Phosphate [cytosol] + Sulfate [cytosol]
   Genes: k141_152_12 or k141_25_18 or k141_25_19 or (k141_118_45 and k141_25_19) or (k141_122_221 and k141_183_30) or (k141_146_86 and k141_25_19) or (k141_183_30 and k141_25_19) or (k141_122_221 and k141_163_12 and k141_25_19) or (k141_122_221 and k141_183_30 and k141_25_19)

32. Thiosulfate transport via ABC system (periplasm) (TSULabcpp), EC 3.6.3.25
   ATP [cytosol] + H2O [cytosol] + Thiosulfate [periplasm] => ADP [cytosol] + H+ [cytosol] + Phosphate [cytosol] + Thiosulfate [cytosol]
   Genes: k141_152_12 or (k141_118_45 and k141_25_19) or (k141_122_221 and k141_183_30) or (k141_146_86 and k141_25_19) or (k141_183_30 and k141_25_19) or (k141_122_221 and k141_163_12 and k141_25_19) or (k141_122_221 and k141_183_30 and k141_25_19)

33. Cadmium (Cd+2) ABC transporter (periplasm) (CD2abcpp), EC 3.6.3.3, 3.6.3.46
   ATP [cytosol] + Cadmium [cytosol] + H2O [cytosol] => ADP [cytosol] + Cadmium [periplasm] + H+ [cytosol] + Phosphate [cytosol]
   Genes: k141_66_31 or k141_91_10

34. Cadmium (+2) transport in via permease (no H+) (CD2tpp)
   Cadmium [periplasm] => Cadmium [cytosol]

35. Cobalt (Co+2) ABC transporter (periplasm) (COBALT2abcpp)
   ATP [cytosol] + Co2+ [cytosol] + H2O [cytosol] => ADP [cytosol] + Co2+ [periplasm] + H+ [cytosol] + Phosphate [cytosol]
   Genes: k141_91_10 or (k141_90_24 and k141_90_25 and k141_90_26)

36. Cobalt II transport via ABC system periplasm I (Cobalt2abcppI)
   ATP [cytosol] + Co2+ [periplasm] + H2O [cytosol] => ADP [cytosol] + Co2+ [cytosol] + H+ [cytosol] + Phosphate [cytosol]
   Genes: k141_90_25 or k141_90_26 or (k141_90_24 and k141_90_25 and k141_90_26)

37. Potassium transport in via proton symport (periplasm) (Kt2pp)
   H+ [periplasm] + Potassium [periplasm] => H+ [cytosol] + Potassium [cytosol]
   Genes: k141_10_27 or k141_25_47 or k141_58_77 or (k141_58_77 and k141_58_78)

38. Potassium transport out via proton antiport (periplasm) (Kt3pp)
   H+ [periplasm] + Potassium [cytosol] => H+ [cytosol] + Potassium [periplasm]
   Genes: k141_26_41

39. Nickle (Ni+2) ABC transporter (periplasm) (NI2abcpp), EC 3.6.3.24
   ATP [cytosol] + H2O [cytosol] + Nickel [cytosol] => ADP [cytosol] + H+ [cytosol] + Nickel [periplasm] + Phosphate [cytosol]
   Genes: k141_91_10

40. Nickel transport via ABC system (uptake, periplasm) (NI2uabcpp), EC 3.6.3.24
   ATP [cytosol] + H2O [cytosol] + Nickel [periplasm] => ADP [cytosol] + H+ [cytosol] + Nickel [cytosol] + Phosphate [cytosol]
   Genes: k141_106_47 or k141_73_7 or k141_90_26 or (k141_90_24 and k141_90_25 and k141_90_26)

41. Zinc (Zn+2) ABC transporter, efflux (periplasm) (ZN2abcpp), EC 3.6.3.5
   ATP [cytosol] + H2O [cytosol] + Zinc [cytosol] => ADP [cytosol] + H+ [cytosol] + Phosphate [cytosol] + Zinc [periplasm]
   Genes: k141_66_31 or k141_91_10

42. Zinc (Zn+2) transport via ABC system (periplasm) (ZNabcpp), EC 3.6.3.5
   ATP [cytosol] + H2O [cytosol] + Zinc [periplasm] => ADP [cytosol] + H+ [cytosol] + Phosphate [cytosol] + Zinc [cytosol]
   Genes: k141_122_215 or k141_146_10 or k141_26_6